Listeria_monocytogenes_4b_F2365 (opencobra/cobratoolbox): Terpenoid backbone biosynthesis
Organism: Listeria monocytogenes ATCC 19115
15 reactions and 12 genes.

- H+ + pyruvate + Glyceraldehyde 3-phosphate => CO2 + 1-deoxy-D-xylulose 5-phosphate in the cytosol. 1-deoxy-D-xylulose 5-phosphate synthase (EC 2.2.1.7), encoded by 265669.14.peg.1375.
- H+ + NADPH + 1-deoxy-D-xylulose 5-phosphate <=> NADP+ + 2-C-methyl-D-erythritol 4-phosphate in the cytosol. 1-deoxy-D-xylulose reductoisomerase, reversible, encoded by 265669.14.peg.1327.
- H+ + CTP + 2-C-methyl-D-erythritol 4-phosphate => Diphosphate + 4-(cytidine 5-diphospho)-2-C-methyl-D-erythritol in the cytosol. 2-C-methyl-D-erythritol 4-phosphate cytidylyltransferase (EC 2.7.7.60), encoded by 265669.14.peg.250.
- ATP + 4-(cytidine 5-diphospho)-2-C-methyl-D-erythritol => H+ + ADP + 2-phospho-4-(cytidine 5-diphospho)-2-C-methyl-D-erythritol in the cytosol. 4-(cytidine 5-diphospho)-2-C-methyl-D-erythritol kinase (EC 2.7.1.148), encoded by 265669.14.peg.202.
- 2-phospho-4-(cytidine 5-diphospho)-2-C-methyl-D-erythritol => CMP + 2-C-methyl-D-erythritol 2,4-cyclodiphosphate in the cytosol. 2-C-methyl-D-erythritol 2,4-cyclodiphosphate synthase (EC 4.6.1.12), encoded by 265669.14.peg.251.
- NADH + 2-C-methyl-D-erythritol 2,4-cyclodiphosphate => H2O + NAD+ + 1-hydroxy-2-methyl-2-(E)-butenyl 4-diphosphate in the cytosol. 2C-methyl-D-erythritol 2,4 cyclodiphosphate dehydratase, encoded by 265669.14.peg.1451.
- H+ + NADH + 1-hydroxy-2-methyl-2-(E)-butenyl 4-diphosphate => H2O + NAD+ + Dimethylallyl diphosphate in the cytosol. 1-hydroxy-2-methyl-2-(E)-butenyl 4-diphosphate reductase (dmpp) (EC 1.17.1.2), encoded by 265669.14.peg.1461.
- H+ + NADPH + 1-hydroxy-2-methyl-2-(E)-butenyl 4-diphosphate <=> H2O + NADP+ + Dimethylallyl diphosphate in the cytosol. 4-hydroxy-3-methylbut-2-enyl diphosphate reductase (NADP), reversible, encoded by 265669.14.peg.1461.
- H+ + NADH + 1-hydroxy-2-methyl-2-(E)-butenyl 4-diphosphate => H2O + NAD+ + Isopentenyl diphosphate in the cytosol. 1-hydroxy-2-methyl-2-(E)-butenyl 4-diphosphate reductase (ipdp) (EC 1.17.1.2), encoded by 265669.14.peg.1461.
- Isopentenyl diphosphate + 2-trans,6-trans,10-trans-geranylgeranyl diphosphate(3-) => Diphosphate + all-trans-Pentaprenyl diphosphate in the cytosol. geranylgeranyltranstransferase (EC 2.5.1.81), encoded by (265669.14.peg.1946 or 265669.14.peg.2603) or (265669.14.peg.1944 or 265669.14.peg.2604).
- Isopentenyl diphosphate + all-trans-Pentaprenyl diphosphate => Diphosphate + all-trans-Hexaprenyl diphosphate in the cytosol. trans-pentaprenyltranstransferase (EC 2.5.1.-), encoded by (265669.14.peg.1946 or 265669.14.peg.2603) or (265669.14.peg.1944 or 265669.14.peg.2604).
- Isopentenyl diphosphate + all-trans-Hexaprenyl diphosphate => Diphosphate + all-trans-Heptaprenyl diphosphate in the cytosol. trans-hexaprenyltranstransferase (EC 2.5.1.-), encoded by (265669.14.peg.1944 or 265669.14.peg.2604) and (265669.14.peg.1946 or 265669.14.peg.2603).
- Isopentenyl diphosphate + all-trans-Heptaprenyl diphosphate => Diphosphate + all-trans-Octaprenyl diphosphate in the cytosol. all-trans-Heptaprenyltransferase, no gene assigned.
- 7 Isopentenyl diphosphate + trans,trans,cis-Geranylgeranyl diphosphate => 7 Diphosphate + Undecaprenyl diphosphate in the cytosol. di-trans,poly-cis-Decaprenyl-diphosphate:isopentenyl-diphosphate, encoded by 265669.14.peg.1325.
- H+ + NADPH + 1-hydroxy-2-methyl-2-(E)-butenyl 4-diphosphate => H2O + NADP+ + Isopentenyl diphosphate in the cytosol. isopentenyl-diphosphateNAD(P)+ oxidoreductase, encoded by 265669.14.peg.1461.